Lipoic acid metabolism in Marinitoga piezophila (strain DSM 14283 / JCM 11233 / KA3)
Subsystem of Path2Models BMID000000142027, a genome-scale metabolic model of Marinitoga piezophila (strain DSM 14283 / JCM 11233 / KA3). It holds 2 reactions and 2 genes.
The model assigns no subsystems; reactions are grouped by the KEGG pathway of their KEGG reaction, so a group may be only a fragment of its pathway. Arrows are two-way because the pipeline did not curate directions.

1. R07771, EC 2.7.7.63
   AMP + a [lipoyl-carrier protein] N6-lipoyl-L-lysine <=> lipoyl-AMP(1-) + apoprotein  (intracellular)
   Genes: Marpi_0787
   KEGG R07771

2. ATP:lipoate adenylyltransferase, EC 2.7.7.63
   H(+) + lipoate + ATP <=> diphosphate(3-) + lipoyl-AMP(1-)  (intracellular)
   Genes: Marpi_0787 or MetaCyc_GI5V_787_MONOMER
   KEGG R07770

Genes: Marpi_0787, MetaCyc_GI5V_787_MONOMER